One subsystem of SRR22360839_bin.14 (ParkinsonLab/Chicken_microbiome), a genome-scale metabolic model of an organism or community that the file does not name: 3 reactions.

- ATP + CoA + Acetate => H+ + AMP + PPi + Acetyl-CoA in the cytosol. Acetate:CoA ligase (AMP-forming) (EC 6.2.1.1), no gene assigned.
- ATP + Acetate => PPi + Acetyl adenylate in the cytosol. ATP:acetate adenylyltransferase (EC 6.2.1.1), no gene assigned.
- CoA + Acetyl adenylate => H+ + AMP + Acetyl-CoA in the cytosol. acetyl adenylate:CoA acetyltransferase (EC 6.2.1.1), no gene assigned.

Subsystem: acetate conversion to acetyl-CoA